Path2Models BMID000000140820: Reactions with no subsystem (part 1 of 5)
Organism: Coxiella burnetii (strain CbuK_Q154)
658 reactions and 344 genes.

- H2O + cystathionine <=> homocysteine zwitterion + NH4(+) + pyruvate in the intracellular. Cystathionine L-homocysteine-lyase (deaminating) (EC 4.4.1.8), encoded by CbuK_2076.
- H(+) + diphosphate(3-) + N-acetylmuramoyl-L-alanyl-D-isoglutaminyl-N-(β-D-asparaginyl)-L-lysyl-D-alanyl-D-alanine-diphosphoundecaprenyl-N-acetylglucosamine + AMP <=> N-acetylmuramoyl-L-alanyl-D-isoglutaminyl-N-(β-D-asparatyl)-L-lysyl-D-alanyl-D-alanine-diphosphoundecaprenyl-N-acetylglucosamine + NH4(+) + ATP in the intracellular. MNXR21397_i (EC 6.3.1.-), encoded by MetaCyc_GHWU_706_MONOMER.
- H(+) + NH4(+) <=> NH4(+) in the intracellular. MNXR24226_i, no gene assigned.
- 2 H(+) + carbamoyl phosphate(2-) + 2 ADP + phosphate <=> NH4(+) + 2 ATP + bicarbonate in the intracellular. R07641 (EC 6.3.4.16, 6.3.5.5), encoded by MetaCyc_GHWU_1143_MONOMER or MetaCyc_GHWU_1144_MONOMER.
- ATP + bicarbonate + Holo-[carboxylase] <=> Carboxybiotin-carboxyl-carrier protein + ADP + phosphate in the intracellular. biotin-carboxyl-carrier-protein:carbon-dioxide ligase (ADP-forming) (EC 6.3.4.14), encoded by CbuK_0281 or CbuK_0282 or CbuK_0758 or CbuK_1738.
- acetyl-CoA(4-) + Carboxybiotin-carboxyl-carrier protein <=> malonyl-CoA(5-) + Holo-[carboxylase] in the intracellular. Acetyl-CoA:carbon-dioxide ligase (ADP-forming) (EC 6.4.1.2), encoded by CbuK_0281 or CbuK_0282 or CbuK_0758 or CbuK_1738.
- H(+) + ADP + phosphate + 3-methylglutaconyl-CoA <=> ATP + bicarbonate + 3-methylcrotonyl-CoA in the intracellular. MNXR62030_i (EC 6.4.1.4), encoded by MetaCyc_GHWU_860_MONOMER or MetaCyc_GHWU_862_MONOMER.
- H(+) + ADP + phosphate + malonyl-CoA <=> acetyl-CoA(4-) + ATP + bicarbonate in the intracellular. MNXR61852_i (EC 6.4.1.2), encoded by MetaCyc_GHWU_281_MONOMER or MetaCyc_GHWU_756_MONOMER or MetaCyc_GHWU_1733_MONOMER.
- oxaloacetate + phosphate <=> bicarbonate + phosphoenolpyruvate in the intracellular. MNXR6776_i (EC 4.1.1.31), no gene assigned.
- H(+) + a carboxylated-biotinylated [BCCP dimer] + ADP + phosphate <=> ATP + bicarbonate + a biotinylated [BCCP dimer] in the intracellular. MNXR20175_i (EC 6.3.4.14), encoded by MetaCyc_GHWU_280_MONOMER.
- H(+) + NADH(2-) + bicarbonate + propanoyl-CoA <=> CoA + H2O + NAD(+) + (S)-methylmalonate semialdehyde in the intracellular. MNXR62331_i (EC 1.2.1.27), encoded by MetaCyc_GHWU_908_MONOMER.
- (R)-methylmalonate-semialdehyde <=> (S)-methylmalonate semialdehyde in the intracellular. RXN-14056, no gene assigned.
- CoA + pyruvate + NAD(+) <=> NADH(2-) + CO(2) + acetyl-CoA(4-) in the intracellular. pyruvate:NAD+ 2-oxidoreductase (CoA-acetylating) (EC 1.2.1.-, 1.2.1.51, 1.2.4.1, 1.8.1.4, 2.3.1.12), encoded by CbuK_1396 or CbuK_1397 or CbuK_1398 or CbuK_1561 or CbuK_1562 or CbuK_1616 or CbuK_1617 or CbuK_1618 or MetaCyc_GHWU_1392_MONOMER.
- CoA + β-ketovaleryl-CoA <=> acetyl-CoA(4-) + propanoyl-CoA in the intracellular. MNXR62625_i (EC 2.3.1.9), encoded by MetaCyc_GHWU_863_MONOMER.
- CoA + 2-methylacetoacetyl-CoA(4-) <=> acetyl-CoA(4-) + propanoyl-CoA in the intracellular. MNXR62028_i (EC 2.3.1.9), encoded by MetaCyc_GHWU_863_MONOMER.
- H2O + oxaloacetate + propanoyl-CoA <=> H(+) + CoA + (2S,3S)-2-methylcitrate(3-) in the intracellular. MNXR61478_i (EC 2.3.3.5), encoded by MetaCyc_GHWU_640_MONOMER.
- (Z)-but-2-ene-1,2,3-tricarboxylate + H2O <=> (2S,3S)-2-methylcitrate(3-) in the intracellular. MNXR33677_i (EC 4.2.1.79), encoded by MetaCyc_GHWU_922_MONOMER.
- H(+) + NADH(2-) + propanoyl-CoA <=> CoA + NAD(+) + propanal in the intracellular. MNXR62675_i (EC 1.2.1.-), no gene assigned.
- CoA + 2-oxoglutarate + NAD(+) <=> NADH(2-) + CO(2) + succinyl-CoA(5-) in the intracellular. 2-Oxoglutarate dehydrogenase complex (EC 1.2.1.52, 1.2.4.2, 1.8.1.4, 2.3.1.61), encoded by CbuK_1396 or CbuK_1470 or CbuK_1471.
- 2 H(+) + 2-oxoglutarate + Enzyme N6-(lipoyl)lysine <=> CO(2) + [Dihydrolipoyllysine-residue succinyltransferase] S-succinyldihydrolipoyllysine in the intracellular. 2-oxoglutarate:[dihydrolipoyllysine-residue succinyltransferase]-lipoyllysine 2-oxidoreductase (decarboxylating, acceptor-succinylating) (EC 1.2.4.2), encoded by CbuK_1396 or CbuK_1470 or CbuK_1471.
- H(+) + a 2(R)-hydroperoxy fatty acid <=> CO(2) + H2O + fatty aldehyde in the intracellular. MNXR63219_i, no gene assigned.
- a cis-Δ3-decenoyl-[acp] + a malonyl-[acp] <=> a 3-oxo-cis-Δ5-dodecenoyl-[acp] + CO(2) + holo-[acyl-carrier protein] in the intracellular. MNXR37931_i, no gene assigned.
- H(+) + a 3-oxo-cis-Δ5-dodecenoyl-[acp] + NADPH <=> a 3R-hydroxy cis Δ5-dodecenoyl-[acp] + NADP(+) in the intracellular. MNXR24130_i (EC 1.1.1.100), encoded by MetaCyc_GHWU_218_MONOMER or MetaCyc_GHWU_1359_MONOMER or MetaCyc_GHWU_1548_MONOMER.
- a trans-Δ3-cis-Δ5-dodecenoyl-[acp] + H2O <=> a 3R-hydroxy cis Δ5-dodecenoyl-[acp] in the intracellular. MNXR24131_i (EC 4.2.1.59), no gene assigned.
- H(+) + a trans-Δ3-cis-Δ7-tetradecenoyl-[acp] + NADPH <=> a cis-Δ7-tetradecenoyl-[acp] + NADP(+) in the intracellular. MNXR20967_i (EC 1.3.1.10), no gene assigned.
- a 3-oxo-cis-Δ9-hexadecenoyl-[acp] + CO(2) + holo-[acyl-carrier protein] <=> a cis-Δ7-tetradecenoyl-[acp] + a malonyl-[acp] in the intracellular. MNXR37316_i (EC 2.3.1.41), encoded by MetaCyc_GHWU_222_MONOMER or MetaCyc_GHWU_1357_MONOMER or MetaCyc_GHWU_1363_MONOMER.
- a 3-oxo-petroslinoyl-[acp] + CO(2) + holo-[acyl-carrier protein] <=> a Δ4-hexadecenoyl-[acp] + a malonyl-[acp] in the intracellular. MNXR37790_i, no gene assigned.
- a 3-oxo-cis-vaccenoyl-[acp] + CO(2) + holo-[acyl-carrier protein] <=> a palmitoleoyl-[acp] + a malonyl-[acp] in the intracellular. MNXR36778_i (EC 2.3.1.179), no gene assigned.
- H2O + a palmitoleoyl-[acp] <=> H(+) + holo-[acyl-carrier protein] + palmitoleate in the intracellular. MNXR37888_i (EC 3.1.2.14), no gene assigned.
- H2O + a stearoyl-[acp] <=> H(+) + stearate + holo-[acyl-carrier protein] in the intracellular. MNXR63775_i (EC 3.1.2.14), no gene assigned.
- H(+) + cis-vaccenate + holo-[acyl-carrier protein] <=> a cis-vaccenoyl-[acp] + H2O in the intracellular. MNXR37890_i (EC 3.1.2.14), no gene assigned.
- H(+) + a cis-vaccen-2-enoyl-[acp] + NADPH <=> a cis-vaccenoyl-[acp] + NADP(+) in the intracellular. MNXR23894_i, no gene assigned.
- H(+) + a trans-Δ3-cis-Δ9-hexadecenoyl-[acp] + NADPH <=> NADP(+) + a palmitoleoyl-[acp] in the intracellular. MNXR20971_i (EC 1.3.1.10), no gene assigned.
- (KDO)2-(palmitoleoyl)-lipid IVA + holo-[acyl-carrier protein] <=> a palmitoleoyl-[acp] + (KDO)2-lipid IVA in the intracellular. MNXR37224_i (EC 2.3.1.-), no gene assigned.
- H(+) + a trans-2-enoyl-[acyl-carrier protein] + NADPH <=> NADP(+) + a 2,3,4-saturated fatty acyl-[acp] in the intracellular. MNXR20331_i (EC 1.3.1.10), no gene assigned.
- H(+) + NADH(2-) + a trans-2-enoyl-[acyl-carrier protein] <=> a 2,3,4-saturated fatty acyl-[acp] + NAD(+) in the intracellular. MNXR20330_i (EC 1.3.1.9), no gene assigned.
- CO(2) + a 3-oxoacyl-[acp] + holo-[acyl-carrier protein] <=> a 2,3,4-saturated fatty acyl-[acp] + a malonyl-[acp] in the intracellular. MNXR36837_i (EC 2.3.1.41), encoded by MetaCyc_GHWU_222_MONOMER or MetaCyc_GHWU_1357_MONOMER or MetaCyc_GHWU_1363_MONOMER.
- a 1,2-diacylglycerol-3-phosphate + holo-[acyl-carrier protein] <=> 1-acyl-sn-glycerol 3-phosphate + a 2,3,4-saturated fatty acyl-[acp] in the intracellular. MNXR63931_i (EC 2.3.1.51), encoded by MetaCyc_GHWU_216_MONOMER.
- sn-glycerol 3-phosphate(2-) + acyl-[acyl-carrier protein] <=> 1-acyl-sn-glycerol 3-phosphate + holo-[acyl-carrier protein] in the intracellular. acyl-ACP:sn-glycerol-3-phosphate 1-O-acyltransferase (EC 2.3.1.15), encoded by MetaCyc_GHWU_1364_MONOMER.
- a 1,2-diacylglycerol-3-phosphate + holo-[acyl-carrier protein] <=> 1-acyl-sn-glycerol 3-phosphate + acyl-[acyl-carrier protein] in the intracellular. acyl-ACP:1-acyl-sn-glycerol-3-phosphate 2-O-acyltransferase (EC 2.3.1.51), encoded by MetaCyc_GHWU_216_MONOMER.
- acyl-[acyl-carrier protein] + a reduced flavodoxin + dioxygen <=> a 7-hydroxy-long-chain acyl-[acp]: + an oxidized flavodoxin + H2O in the intracellular. RXN-13835, no gene assigned.
- H2O + dGTP(3-) + an oxidized flavodoxin <=> a reduced flavodoxin + GTP in the intracellular. MNXR24366_i, no gene assigned.
- 7-oxoheptanoyl-[acyl-carrier-protein]: + an oxidized flavodoxin + H2O <=> a pimelyl-[acp] + a reduced flavodoxin + H(+) in the intracellular. RXN-13837, no gene assigned.
- H(+) + a pimelyl-[acp] + L-alanine zwitterion <=> 8-amino-7-oxononanoic acid zwitterion + CO(2) + holo-[acyl-carrier protein] in the intracellular. MNXR37414_i (EC 2.3.1.47), encoded by MetaCyc_GHWU_834_MONOMER.
- (KDO)2-(palmitoleoyl-myristoyl)-lipid A + holo-[acyl-carrier protein] <=> a myristoyl-[acp] + (KDO)2-(palmitoleoyl)-lipid IVA in the intracellular. MNXR37202_i (EC 2.3.1.-), no gene assigned.
- holo-[acyl-carrier protein] + Kdo2-lipid A(6-) <=> (KDO)2-(lauroyl)-lipid IVA + a myristoyl-[acp] in the intracellular. MNXR37201_i (EC 2.3.1.-), no gene assigned.
- H(+) + NADH(2-) + a trans tetradec-2-enoyl-[acp] <=> a myristoyl-[acp] + NAD(+) in the intracellular. MNXR23953_i (EC 1.3.1.9), no gene assigned.
- H(+) + a myristoyl-[acp] + malonyl-CoA <=> CoA + CO(2) + a 3-oxo-palmitoyl-[acp] in the intracellular. MNXR63797_i (EC 2.3.1.41), encoded by MetaCyc_GHWU_222_MONOMER or MetaCyc_GHWU_1357_MONOMER or MetaCyc_GHWU_1363_MONOMER.
- H(+) + NADPH + a 3-oxo-palmitoyl-[acp] <=> an (R)-3-hydroxypalmitoyl-[acp] + NADP(+) in the intracellular. MNXR23882_i (EC 1.1.1.100), no gene assigned.
- H2O + a trans hexadecenoyl-[acp] <=> an (R)-3-hydroxypalmitoyl-[acp] in the intracellular. MNXR20008_i (EC 4.2.1.59), no gene assigned.
- H(+) + a trans-Δ3-cis-Δ5-dodecenoyl-[acp] + NADPH <=> a cis-Δ5-dodecenoyl-[acp] + NADP(+) in the intracellular. MNXR24132_i (EC 1.3.1.10), no gene assigned.
- a 3-oxo-cis-Δ7-tetradecenoyl-[acp] + CO(2) + holo-[acyl-carrier protein] <=> a cis-Δ5-dodecenoyl-[acp] + a malonyl-[acp] in the intracellular. MNXR37315_i (EC 2.3.1.41), encoded by MetaCyc_GHWU_222_MONOMER or MetaCyc_GHWU_1357_MONOMER or MetaCyc_GHWU_1363_MONOMER.
- a 3-oxo-glutaryl-[acp] methyl ester + CoA + CO(2) <=> a malonyl-[acp] + malonyl-CoA methyl ester in the intracellular. MNXR62388_i (EC 2.3.1.180), no gene assigned.
- CO(2) + a 3-oxo-myristoyl-[acp] + holo-[acyl-carrier protein] <=> a dodecanoyl-[acp] + a malonyl-[acp] in the intracellular. MNXR37884_i (EC 2.3.1.41), encoded by MetaCyc_GHWU_222_MONOMER or MetaCyc_GHWU_1357_MONOMER or MetaCyc_GHWU_1363_MONOMER.
- CO(2) + a 3-oxo-octanoyl-[acp] + holo-[acyl-carrier protein] <=> a malonyl-[acp] + a hexanoyl-[acp] in the intracellular. MNXR37881_i (EC 2.3.1.41), encoded by MetaCyc_GHWU_222_MONOMER or MetaCyc_GHWU_1357_MONOMER or MetaCyc_GHWU_1363_MONOMER.
- CoA + CO(2) + a 3-oxo-behenoyl-[acp] <=> icosanoyl-CoA(4-) + a malonyl-[acp] in the intracellular. MNXR24531_i (EC 2.3.1.41), encoded by MetaCyc_GHWU_222_MONOMER or MetaCyc_GHWU_1357_MONOMER or MetaCyc_GHWU_1363_MONOMER.
- CO(2) + a 3-oxo-decanoyl-[acp] + holo-[acyl-carrier protein] <=> an octanoyl-[acp] + a malonyl-[acp] in the intracellular. MNXR37882_i (EC 2.3.1.41), encoded by MetaCyc_GHWU_222_MONOMER or MetaCyc_GHWU_1357_MONOMER or MetaCyc_GHWU_1363_MONOMER.
- H(+) + NADH(2-) + a trans oct-2-enoyl-[acp] <=> an octanoyl-[acp] + NAD(+) in the intracellular. MNXR23950_i (EC 1.3.1.9), no gene assigned.
- H(+) + an octanoyl-[acp] + malonyl-CoA <=> CoA + CO(2) + a 3-oxo-decanoyl-[acp] in the intracellular. MNXR63794_i (EC 2.3.1.41), encoded by MetaCyc_GHWU_222_MONOMER or MetaCyc_GHWU_1357_MONOMER or MetaCyc_GHWU_1363_MONOMER.
- H(+) + NADPH + a 3-oxo-decanoyl-[acp] <=> NADP(+) + an (R)-3-hydroxydecanoyl-[acp] in the intracellular. MNXR23871_i (EC 1.1.1.100), no gene assigned.
- H2O + a trans-Δ2-decenoyl-[acp] <=> an (R)-3-hydroxydecanoyl-[acp] in the intracellular. MNXR20342_i (EC 4.2.1.59), no gene assigned.
- a quinone + NADPH <=> NADP(+) + semiquinone in the intracellular. NADPH2:quinone oxidoreductase (EC 1.6.5.5), encoded by MetaCyc_GHWU_815_MONOMER.
- H(+) + NADPH + selenodiglutathione(2-) <=> H(+) + NADP(+) + glutathione + glutathioselenol(1-) in the intracellular. MNXR62701_i, no gene assigned.
- H(+) + NADPH + glutathioselenol(1-) <=> NADP(+) + glutathione + hydrogen selenide in the intracellular. MNXR62703_i, no gene assigned.
- 3 H(+) + selenous acid + AMP + glutathione disulfide(2-) <=> 2 H(+) + adenosine 5'-phosphoselenate + 2 glutathione in the intracellular. MNXR62674_i (EC 1.8.4.9), no gene assigned.
- glutathione + 4-hydroxynon-2-enal <=> 4-hydroxy-2-nonenal-glutathione conjugate in the intracellular. MNXR63158_i (EC 2.5.1.18), encoded by MetaCyc_GHWU_685_MONOMER.
- glutathione + RX <=> HX + a glutathione-toxin conjugate in the intracellular. MNXR20437_i (EC 2.5.1.18), encoded by MetaCyc_GHWU_685_MONOMER.
- H(+) + 2,4-dinitrophenyl-S-glutathione + Cl(-) <=> 1-chloro-2,4-dinitrobenzene + glutathione in the intracellular. MNXR61974_i (EC 2.5.1.18), encoded by MetaCyc_GHWU_685_MONOMER.
- H2O + S-(2-hydroxyacyl)glutathione <=> glutathione + 2-hydroxy carboxylate in the intracellular. S-(2-Hydroxyacyl)glutathione hydrolase (EC 3.1.2.6), encoded by MetaCyc_GHWU_509_MONOMER.
- (4S)-4-hydroxy-2,3,4,5-tetrahydro-(2S)-dipicolinate + NADPH + H(+) <=> (S)-2,3,4,5-tetrahydrodipicolinate(2-) + NADP(+) + H2O in the intracellular. RXN-14014, encoded by MetaCyc_GHWU_302_MONOMER.
- H(+) + an enoylglutaryl-[acp] methyl ester + NADPH <=> a glutaryl-[acp] methyl ester + NADP(+) in the intracellular. MNXR21508_i (EC 1.3.1.10), no gene assigned.
- a 3-oxo-pimelyl-[acp] methyl ester + CO(2) + holo-[acyl-carrier protein] <=> a glutaryl-[acp] methyl ester + a malonyl-[acp] in the intracellular. MNXR37413_i (EC 2.3.1.41), encoded by MetaCyc_GHWU_222_MONOMER or MetaCyc_GHWU_1357_MONOMER or MetaCyc_GHWU_1363_MONOMER.
- CO(2) + a 3-oxo-dodecanoyl-[acp] + holo-[acyl-carrier protein] <=> a decanoyl-[acp] + a malonyl-[acp] in the intracellular. MNXR37883_i (EC 2.3.1.41), encoded by MetaCyc_GHWU_222_MONOMER or MetaCyc_GHWU_1357_MONOMER or MetaCyc_GHWU_1363_MONOMER.
- H(+) + a decanoyl-[acp] + malonyl-CoA <=> CoA + CO(2) + a 3-oxo-dodecanoyl-[acp] in the intracellular. MNXR63795_i (EC 2.3.1.41), encoded by MetaCyc_GHWU_222_MONOMER or MetaCyc_GHWU_1357_MONOMER or MetaCyc_GHWU_1363_MONOMER.
- H(+) + NADPH + a 3-oxo-dodecanoyl-[acp] <=> a (R)-3-hydroxydodecanoyl-[acp] + NADP(+) in the intracellular. MNXR23874_i (EC 1.1.1.100), no gene assigned.
- H2O + a trans dodec-2-enoyl-[acp] <=> a (R)-3-hydroxydodecanoyl-[acp] in the intracellular. MNXR23875_i (EC 4.2.1.59), no gene assigned.
- H(+) + an enoylpimelyl-[acp] methyl ester + NADPH <=> a pimelyl-[acp] methyl ester + NADP(+) in the intracellular. MNXR21512_i (EC 1.3.1.10), no gene assigned.
- H(+) + a pimelyl-[acp] + methanol <=> a pimelyl-[acp] methyl ester + H2O in the intracellular. MNXR21513_i (EC 3.1.1.85), no gene assigned.
- H(+) + NADPH + acetoacetyl-CoA <=> (R)-3-hydroxybutanoyl-CoA(4-) + NADP(+) in the intracellular. MNXR63284_i (EC 1.1.1.36), encoded by MetaCyc_GHWU_1359_MONOMER.
- H(+) + oxalatosuccinate(3-) + NADPH <=> D-threo-isocitrate(3-) + NADP(+) in the intracellular. MNXR5632_i (EC 1.1.1.-, 1.1.1.42), encoded by MetaCyc_GHWU_1062_MONOMER.
- D-threo-isocitrate(3-) + NADP(+) <=> CO(2) + 2-oxoglutarate + NADPH in the intracellular. MNXR3069_i (EC 1.1.1.42), encoded by MetaCyc_GHWU_1062_MONOMER.
- H2O + GDP-4-dehydro-6-deoxy-alpha-D-mannose(2-) + L-glutamate <=> 2 H(+) + GDP-D-perosamine + 2-oxoglutarate in the intracellular. MNXR37834_i, encoded by MetaCyc_GHWU_696_MONOMER.
- 3 H(+) + NH4(+) + 2 reduced ferredoxin + 2-oxoglutarate <=> 2 oxidized ferredoxin + H2O + L-glutamate in the intracellular. L-glutamate:ferredoxin oxidoreductase (deaminating) (EC 1.4.7.1), encoded by MetaCyc_GHWU_1065_MONOMER.
- CO(2) + 2 reduced ferredoxin + succinyl-CoA <=> CoA + 2 oxidized ferredoxin + 2-oxoglutarate in the intracellular. MNXR61480_i (EC 1.2.7.3), no gene assigned.
- 2 H(+) + a [2-oxoglutarate dehydrogenase E2 protein] N6-lipoyl-L-lysine + 2-oxoglutarate <=> a [2-oxoglutarate dehydrogenase E2 protein] N6-S-succinyldihydrolipoyl-L-lysine + CO(2) in the intracellular. MNXR19607_i (EC 1.2.4.2), encoded by MetaCyc_GHWU_1467_MONOMER.
- H(+) + a [2-oxoglutarate dehydrogenase E2 protein] N6-dihydrolipoyl-L-lysine + succinyl-CoA <=> CoA + a [2-oxoglutarate dehydrogenase E2 protein] N6-S-succinyldihydrolipoyl-L-lysine in the intracellular. MNXR63852_i (EC 2.3.1.61), encoded by MetaCyc_GHWU_1466_MONOMER.
- 2 H(+) + 2-Methyl-4-amino-5-hydroxymethylpyrimidine diphosphate + (R,Z)- 2-(2-carboxy-4-methylthiazol-5(2H)-ylidene)ethyl phosphate <=> diphosphate(3-) + CO(2) + thiamine(1+) monophosphate(2-) in the intracellular. MNXR62641_i (EC 2.5.1.3), encoded by MetaCyc_GHWU_528_MONOMER.
- H(+) + glycine + succinyl-CoA <=> CoA + CO(2) + 5-aminolevulinate in the intracellular. MNXR61836_i (EC 2.3.1.37), encoded by MetaCyc_GHWU_1935_MONOMER.
- 2 H(+) + 2-Methyl-4-amino-5-hydroxymethylpyrimidine diphosphate + 2-(2-carboxy-4-methylthiazol-5-yl)ethyl phosphate <=> diphosphate(3-) + CO(2) + thiamine(1+) monophosphate(2-) in the intracellular. MNXR62640_i (EC 2.5.1.3), encoded by MetaCyc_GHWU_528_MONOMER.
- (S)-3-methyl-2-oxovalerate + an [apo BCAA dehydrogenase E2 protein] N6-lipoyl-L-lysine <=> [lipoamide acyltransferase] N6-S-[2-methylbutanoyl]dihydrolipoyl-L-lysine + CO(2) in the intracellular. MNXR20554_i (EC 1.2.4.4), no gene assigned.
- 2-methylbutanoyl-CoA + an [apo BCAA dehydrogenase E2 protein] N6-dihydrolipoyl-L-lysine <=> [lipoamide acyltransferase] N6-S-[2-methylbutanoyl]dihydrolipoyl-L-lysine + CoA in the intracellular. MNXR37192_i (EC 2.3.1.168), no gene assigned.
- CoA + (S)-3-methyl-2-oxovalerate + NAD(+) <=> NADH(2-) + CO(2) + 2-methylbutanoyl-CoA in the intracellular. (S)-3-methyl-2-oxopentanoate:NAD+ 2-oxidoreductase (CoA-methylbutanoylating) (EC 1.2.1.-, 1.2.1.25), encoded by MetaCyc_GHWU_1392_MONOMER.
- an oxidized electron-transfer flavoprotein + 2-methylbutanoyl-CoA <=> a reduced electron-transfer flavoprotein + 2-methylbut-2-enoyl-CoA in the intracellular. MNXR36760_i (EC 1.3.8.5), no gene assigned.
- crotonoyl-CoA(4-) + a reduced electron-transfer flavoprotein <=> an oxidized electron-transfer flavoprotein + butanoyl-CoA in the intracellular. MNXR20180_i (EC 1.3.8.1), no gene assigned.
- an oxidized electron-transfer flavoprotein + decanoyl-CoA <=> a reduced electron-transfer flavoprotein + trans-dec-2-enoyl-CoA in the intracellular. MNXR63112_i (EC 1.3.8.7), encoded by MetaCyc_GHWU_1261_MONOMER.
- an oxidized electron-transfer flavoprotein + a medium-chain 2,3,4-saturated fatty acyl CoA <=> a reduced electron-transfer flavoprotein + a medium-chain trans-2,3-dehydroacyl-CoA in the intracellular. MNXR62459_i (EC 1.3.8.7), encoded by MetaCyc_GHWU_1261_MONOMER.
- an oxidized electron-transfer flavoprotein + a 2,3,4-saturated fatty acyl CoA <=> a reduced electron-transfer flavoprotein + a trans-2-enoyl-CoA in the intracellular. MNXR61857_i (EC 1.3.8.-), encoded by MetaCyc_GHWU_1261_MONOMER.
- a reduced electron-transfer flavoprotein + L-glutamine residue <=> an ubiquinol + an oxidized electron-transfer flavoprotein in the intracellular. MNXR61470_i (EC 1.5.5.1), encoded by MetaCyc_GHWU_984_MONOMER.
- L-glutamine residue + sn-glycerol 3-phosphate(2-) <=> an ubiquinol + glycerone phosphate in the intracellular. MNXR63900_i (EC 1.1.5.3), no gene assigned.
- 2 a reduced c-type cytochrome + L-glutamine residue <=> an ubiquinol + 2 ferricytochrome c in the intracellular. MNXR61449_i (EC 1.10.2.2), no gene assigned.
- 5 H(+) + NADH(2-) + L-glutamine residue <=> 4 H(+) + an ubiquinol + NAD(+) in the intracellular. MNXR62045_i (EC 1.6.5.3), encoded by MetaCyc_GHWU_583_MONOMER or MetaCyc_GHWU_584_MONOMER or MetaCyc_GHWU_585_MONOMER or MetaCyc_GHWU_586_MONOMER or MetaCyc_GHWU_587_MONOMER or MetaCyc_GHWU_588_MONOMER or MetaCyc_GHWU_590_MONOMER or MetaCyc_GHWU_591_MONOMER or MetaCyc_GHWU_592_MONOMER or MetaCyc_GHWU_593_MONOMER or MetaCyc_GHWU_594_MONOMER or MetaCyc_GHWU_595_MONOMER or MetaCyc_GHWU_596_MONOMER or MetaCyc_GHWU_597_MONOMER.
- H(+) + an ubiquinol + S-adenosyl-L-homocysteine <=> S-adenosyl-L-methionine + a demethylated ubiquinol in the intracellular. MNXR21696_i (EC 2.1.1.64), encoded by MetaCyc_GHWU_544_MONOMER.
- H(+) + biotin + 2 5'-deoxyadenosine + 2 L-methionine zwitterion + an unsulfurated sulfur acceptor <=> dethiobiotin(1-) + 2 S-adenosyl-L-methionine + S-sulfanyl-[acceptor] in the intracellular. MNXR49040_i (EC 2.8.1.6), encoded by MetaCyc_GHWU_833_MONOMER.
- an L-cysteine desulfurase + S-sulfanyl-[acceptor] <=> an [L-cysteine desulfurase]-S-sulfanyl-L-cysteine + a sulfur acceptor in the intracellular. MNXR49618_i, encoded by MetaCyc_GHWU_994_MONOMER or MetaCyc_GHWU_1216_MONOMER.
- L-cysteine zwitterion + an L-cysteine desulfurase <=> L-alanine zwitterion + an [L-cysteine desulfurase]-S-sulfanyl-L-cysteine in the intracellular. MNXR24160_i (EC 2.8.1.7), encoded by MetaCyc_GHWU_994_MONOMER or MetaCyc_GHWU_1216_MONOMER.
- AMP + an L-cysteine desulfurase + a thiocarboxy-adenylated-[ThiS-Protein] <=> an [L-cysteine desulfurase]-S-sulfanyl-L-cysteine + a carboxy-adenylated-[ThiS sulfur-carrier protein] in the intracellular. MNXR22265_i, no gene assigned.
- diphosphate(3-) + a carboxy-adenylated-[ThiS sulfur-carrier protein] <=> a ThiS sulfur-carrier protein + ATP in the intracellular. MNXR24017_i (EC 2.7.7.73), no gene assigned.
- 2-iminoacetate + 1-deoxy-D-xylulose 5-phosphate(2-) + a thiocarboxy-adenylated-[ThiS-Protein] <=> a ThiS sulfur-carrier protein + 2 H2O + (R,Z)- 2-(2-carboxy-4-methylthiazol-5(2H)-ylidene)ethyl phosphate in the intracellular. MNXR24802_i (EC 2.8.1.10), encoded by MetaCyc_GHWU_527_MONOMER.
- a ThiI sulfur-carrier protein + AMP + a thiocarboxy-adenylated-[ThiS-Protein] <=> a [ThiI sulfur-carrier protein]-S-sulfanylcysteine + a carboxy-adenylated-[ThiS sulfur-carrier protein] in the intracellular. MNXR24016_i, no gene assigned.
- L-cysteine zwitterion + a [ThiI sulfur-carrier protein]-L-cysteine <=> a [ThiI sulfur-carrier protein]-S-sulfanylcysteine + L-alanine zwitterion in the intracellular. MNXR49832_i (EC 2.8.1.7), encoded by MetaCyc_GHWU_994_MONOMER or MetaCyc_GHWU_1216_MONOMER.
- H(+) + L-cysteine zwitterion + a sulfur acceptor <=> L-alanine zwitterion + S-sulfanyl-[acceptor] in the intracellular. MNXR62633_i (EC 2.8.1.7), encoded by MetaCyc_GHWU_994_MONOMER or MetaCyc_GHWU_1216_MONOMER.
- H(+) + S-adenosyl-L-homocysteine + 5'-deoxyadenosine + L-methionine zwitterion + an unsulfurated sulfur acceptor + 2-methylthio-N-6-isopentyl adenosine-37 tRNA <=> 2 S-adenosyl-L-methionine + N-6-isopentyl adenosine-37 tRNA + S-sulfanyl-[acceptor] in the intracellular. MNXR49860_i (EC 2.8.1.-), encoded by MetaCyc_GHWU_1265_MONOMER.
- 3 H(+) + 5'-deoxyadenosine + formate + L-methionine zwitterion + 4-amino-2-methyl-5-phosphonatomethylpyrimidine(2-) + carbon monoxide <=> S-adenosyl-L-methionine + 5-amino-1-(5-phosphonato-D-ribosyl)imidazol-3-ium in the intracellular. MNXR57577_i (EC 4.1.99.17), encoded by MetaCyc_GHWU_524_MONOMER.
- S-adenosyl-L-homocysteine + malonyl-CoA methyl ester <=> S-adenosyl-L-methionine + malonyl-CoA in the intracellular. MNXR62389_i (EC 2.1.1.197), no gene assigned.
- a biotinylated [BCCP dimer] + malonyl-CoA <=> a carboxylated-biotinylated [BCCP dimer] + acetyl-CoA(4-) in the intracellular. MNXR63875_i (EC 6.4.1.2), encoded by MetaCyc_GHWU_281_MONOMER or MetaCyc_GHWU_756_MONOMER or MetaCyc_GHWU_1733_MONOMER.
- CoA + acetoacetyl-CoA <=> 2 acetyl-CoA(4-) in the intracellular. MNXR61851_i (EC 2.3.1.9), encoded by MetaCyc_GHWU_863_MONOMER.
- (R)-dihydrolipoamide + acetyl-CoA(4-) <=> CoA + S-acetyldihydrolipoamide in the intracellular. MNXR55828_i (EC 2.3.1.12), encoded by MetaCyc_GHWU_1393_MONOMER or MetaCyc_GHWU_1614_MONOMER.
- CoA + a [pyruvate dehydrogenase E2 protein] N6-S-acetyldihydrolipoyl-L-lysine <=> a [pyruvate dehydrogenase E2 protein] N6-dihydrolipoyl-L-lysine + acetyl-CoA(4-) in the intracellular. MNXR24111_i (EC 2.3.1.12), encoded by MetaCyc_GHWU_1393_MONOMER or MetaCyc_GHWU_1614_MONOMER.
- H(+) + NADH(2-) + a [pyruvate dehydrogenase E2 protein] N6-lipoyl-L-lysine <=> a [pyruvate dehydrogenase E2 protein] N6-dihydrolipoyl-L-lysine + NAD(+) in the intracellular. MNXR24110_i (EC 1.8.1.4), encoded by MetaCyc_GHWU_1392_MONOMER.
- H(+) + NADH(2-) + a trans-octadec-2-enoyl-[acp] <=> a stearoyl-[acp] + NAD(+) in the intracellular. MNXR23934_i (EC 1.3.1.9), no gene assigned.
- H(+) + NADH(2-) + 2-methylacetoacetyl-CoA(4-) <=> 2-methyl-3-hydroxybutyryl-CoA + NAD(+) in the intracellular. MNXR61443_i (EC 1.1.1.178), encoded by MetaCyc_GHWU_713_MONOMER.
- H2O + 2-methylbut-2-enoyl-CoA <=> 2-methyl-3-hydroxybutyryl-CoA in the intracellular. MNXR64201_i (EC 4.2.1.17), encoded by MetaCyc_GHWU_1259_MONOMER.
- H(+) + NADH(2-) + 3-oxodecanoyl-CoA <=> (S)-3-hydroxydecanoyl-CoA + NAD(+) in the intracellular. MNXR62610_i (EC 1.1.1.35), encoded by MetaCyc_GHWU_713_MONOMER.
- H(+) + NADH(2-) + 3-oxohexanoyl-CoA <=> (S)-3-hydroxyhexanoyl-CoA + NAD(+) in the intracellular. MNXR62629_i (EC 1.1.1.35), encoded by MetaCyc_GHWU_713_MONOMER.
- H(+) + NADH(2-) + 4-hydroxybenzoyl-acetyl-CoA <=> 3-(4-hydroxyphenyl)-3-hydroxy-propionyl-CoA + NAD(+) in the intracellular. MNXR21331_i (EC 1.1.1.35), encoded by MetaCyc_GHWU_713_MONOMER.
- H2O + 4-coumaroyl-CoA <=> 3-(4-hydroxyphenyl)-3-hydroxy-propionyl-CoA in the intracellular. MNXR21330_i (EC 4.2.1.17), encoded by MetaCyc_GHWU_1259_MONOMER.
- H(+) + NADH(2-) + 3-[(3aS,4S,5R,7aS)-5-hydroxy-7a-methyl-1-oxo-octahydro-1H-inden-4-yl]-3-oxopropanoyl-CoA <=> NAD(+) + 3-[(3aS,4S,5R,7aS)-5-hydroxy-7a-methyl-1-oxo-octahydro-1H-inden-4-yl]-3-hydroxypropanoyl-CoA in the intracellular. MNXR22345_i (EC 1.1.1.35), encoded by MetaCyc_GHWU_713_MONOMER.
- H2O + (2E)-3-[(3aS,4S,5R,7aS)-5-hydroxy-7a-methyl-1-oxo-octahydro-1H-inden-4-yl]prop-2-enoyl-CoA <=> 3-[(3aS,4S,5R,7aS)-5-hydroxy-7a-methyl-1-oxo-octahydro-1H-inden-4-yl]-3-hydroxypropanoyl-CoA in the intracellular. MNXR22344_i (EC 4.2.1.-), no gene assigned.
- H(+) + NADH(2-) + acetoacetyl-CoA <=> (S)-3-hydroxybutanoyl-CoA(4-) + NAD(+) in the intracellular. MNXR62429_i (EC 1.1.1.35), encoded by MetaCyc_GHWU_713_MONOMER.